# Biosynthesis of cofactors - Corynebacterium sp. Z-1
KEGG pathway core01240
Organism: Corynebacterium sp. Z-1 (Prokaryotes > Bacteria > Actinomycetota > Corynebacterium)
Projected from a reference pathway through KEGG orthologs, so not all of it need apply to this organism.
Only part of this genome's gene assignments is listed here.
Class: Pathway map

Lipoic acid biosynthesis, plants and bacteria, octanoyl-ACP => dihydrolipoyl-E2/H (module M00881, complete in this genome):
1) Octanoyl-[acp] => [Lipoyl-carrier protein E2]-N6-octanoyl-L-lysine. Octanoyl-[acp] + Lipoyl-carrier protein E2 <=> [Lipoyl-carrier protein E2]-N6-octanoyl-L-lysine + Acyl-carrier protein (R12427, EC 2.3.1.181). Catalysed by lipoyl(octanoyl) transferase: lipB (RIU96_10385).
2) [Lipoyl-carrier protein E2]-N6-octanoyl-L-lysine => Enzyme N6-(dihydrolipoyl)lysine. [Lipoyl-carrier protein E2]-N6-octanoyl-L-lysine + [Fe-S] cluster scaffold protein carrying a [4Fe-4S]2+ cluster + 2 S-Adenosyl-L-methionine + 2 Reduced [2Fe-2S] ferredoxin + 8 H+ <=> Enzyme N6-(dihydrolipoyl)lysine + [Fe-S] cluster scaffold protein + 2 Hydrogen sulfide + 4 Fe2+ + 2 L-Methionine + 2 5'-Deoxyadenosine + 2 Oxidized [2Fe-2S] ferredoxin (R12423, EC 2.8.1.8). Catalysed by lipoyl synthase: lipA (RIU96_10390).
3) From the substrate of step 1: Octanoyl-[acp] => [Glycine cleavage system H]-N6-octanoyl-L-lysine. Octanoyl-[acp] + Glycine cleavage system H <=> [Glycine cleavage system H]-N6-octanoyl-L-lysine + Acyl-carrier protein (R12428, EC 2.3.1.181). Catalysed by lipoyl(octanoyl) transferase: lipB.
4) [Glycine cleavage system H]-N6-octanoyl-L-lysine => Dihydrolipoylprotein. [Glycine cleavage system H]-N6-octanoyl-L-lysine + [Fe-S] cluster scaffold protein carrying a [4Fe-4S]2+ cluster + 2 S-Adenosyl-L-methionine + 2 Reduced [2Fe-2S] ferredoxin + 8 H+ <=> Dihydrolipoylprotein + [Fe-S] cluster scaffold protein + 2 Hydrogen sulfide + 4 Fe2+ + 2 L-Methionine + 2 5'-Deoxyadenosine + 2 Oxidized [2Fe-2S] ferredoxin (R12424, EC 2.8.1.8). Catalysed by lipoyl synthase: lipA.

Adenine ribonucleotide biosynthesis, IMP => ADP,ATP (module M00049, complete in this genome):
1) IMP => N6-(1,2-Dicarboxyethyl)-AMP. Reaction R01135.
2) N6-(1,2-Dicarboxyethyl)-AMP => AMP. N6-(1,2-Dicarboxyethyl)-AMP <=> Fumarate + AMP (R01083, EC 4.3.2.2). Catalysed by adenylosuccinate lyase: purB (RIU96_00210).
3) AMP => ADP. ATP + AMP <=> 2 ADP (R00127, EC 2.7.4.3). Catalysed by adenylate kinase: RIU96_04270.
4) ADP => ATP. ATP + NDP <=> ADP + Nucleoside triphosphate (R00331, EC 2.7.4.6). Catalysed by nucleoside-diphosphate kinase: ndk (RIU96_11095).

Coenzyme A biosynthesis, pantothenate => CoA (module M00120, complete in this genome):
1) Pantothenate => D-4'-Phosphopantothenate. ATP + Pantothenate <=> ADP + D-4'-Phosphopantothenate (R03018, EC 2.7.1.33). Catalysed by type I pantothenate kinase: coaA (RIU96_06535).
2) D-4'-Phosphopantothenate => (R)-4'-Phosphopantothenoyl-L-cysteine. Reaction R04230 or R04231.
3) (R)-4'-Phosphopantothenoyl-L-cysteine => Pantetheine 4'-phosphate. Reaction R03269.
4) Pantetheine 4'-phosphate => Dephospho-CoA. ATP + Pantetheine 4'-phosphate <=> Diphosphate + Dephospho-CoA (R03035, EC 2.7.7.3). Catalysed by pantetheine-phosphate adenylyltransferase: coaD (RIU96_07815).
5) Dephospho-CoA => CoA. ATP + Dephospho-CoA <=> ADP + CoA (R00130, EC 2.7.1.24). Catalysed by dephospho-CoA kinase: coaE (RIU96_07910).

Heme biosynthesis, plants and bacteria, glutamate => heme (module M00121, partly present):
1) L-Glutamate => L-Glutamyl-tRNA(Glu). tRNA(Glu) + L-Glutamate + ATP <=> L-Glutamyl-tRNA(Glu) + Diphosphate + AMP (R05578, EC 6.1.1.17). Catalysed by glutamyl-tRNA synthetase: gluQRS (RIU96_03055), gltX (RIU96_07510).
2) L-Glutamyl-tRNA(Glu) => (S)-4-Amino-5-oxopentanoate. Reaction R04109.
3) (S)-4-Amino-5-oxopentanoate => 5-Aminolevulinate. 5-Aminolevulinate <=> (S)-4-Amino-5-oxopentanoate (R02272, EC 5.4.3.8). Catalysed by glutamate-1-semialdehyde 2,1-aminomutase: hemL (RIU96_03780).
4) 5-Aminolevulinate => Porphobilinogen. 2 5-Aminolevulinate <=> Porphobilinogen + 2 H2O (R00036, EC 4.2.1.24). Catalysed by porphobilinogen synthase: hemB (RIU96_03745).
5) Porphobilinogen => Hydroxymethylbilane. 4 Porphobilinogen + H2O <=> Hydroxymethylbilane + 4 Ammonia (R00084, EC 2.5.1.61). Catalysed by hydroxymethylbilane synthase: hemC (RIU96_03735).
6) Hydroxymethylbilane => Uroporphyrinogen III. Reaction R03165.
7) Uroporphyrinogen III => Coproporphyrinogen III. Uroporphyrinogen III <=> Coproporphyrinogen III + 4 CO2 (R03197, EC 4.1.1.37). Catalysed by uroporphyrinogen decarboxylase: hemE (RIU96_03765).
8) Coproporphyrinogen III => Protoporphyrinogen IX. Reaction R03220 or R06895.
9) Protoporphyrinogen IX => Protoporphyrin. Reaction R03222 or R09489 or R12605.
10) Protoporphyrin => Heme. Reaction R00310.

NAD biosynthesis, aspartate => quinolinate => NAD (module M00115, partly present):
1) L-Aspartate => Iminoaspartate. Reaction R00481 or R07410 or R07407.
2) Iminoaspartate => Quinolinate. Quinolinate + 2 H2O + Orthophosphate <=> Iminoaspartate + Glycerone phosphate (R04292, EC 2.5.1.72). Catalysed by quinolinate synthase: nadA (RIU96_00695).
3) Quinolinate => Nicotinate D-ribonucleotide. Nicotinate D-ribonucleotide + Diphosphate + CO2 <=> Quinolinate + 5-Phospho-alpha-D-ribose 1-diphosphate (R03348, EC 2.4.2.19). Catalysed by nicotinate-nucleotide pyrophosphorylase (carboxylating): nadC (RIU96_00700).
4) Nicotinate D-ribonucleotide => Deamino-NAD+. ATP + Nicotinate D-ribonucleotide <=> Diphosphate + Deamino-NAD+ (R03005, EC 2.7.7.18). Catalysed by nicotinate-nucleotide adenylyltransferase: nadD (RIU96_11045).
5) Deamino-NAD+ => NAD+. ATP + Deamino-NAD+ + Ammonia <=> AMP + Diphosphate + NAD+ (R00189, EC 6.3.1.5). Catalysed by NAD+ synthase: nadE (RIU96_11725).

Pyrimidine ribonucleotide biosynthesis, UMP => UDP/UTP,CDP/CTP (module M00052, partly present):
1) UMP <=> UDP. ATP + UMP <=> ADP + UDP (R00158, EC 2.7.4.22). Catalysed by uridylate kinase: pyrH (RIU96_09625).
2) UDP <=> UTP. ATP + UDP <=> ADP + UTP (R00156, EC 2.7.4.6). Catalysed by nucleoside-diphosphate kinase: ndk.
3) UTP => CTP. Reaction R00571 or R00573.
4) CTP <=> CDP. ATP + CDP <=> ADP + CTP (R00570, EC 2.7.4.6). Catalysed by nucleoside-diphosphate kinase: ndk.

Further reactions:
* Uroporphyrinogen III => Precorrin 2. 2 S-Adenosyl-L-methionine + Uroporphyrinogen III <=> 2 S-Adenosyl-L-homocysteine + Precorrin 2 (R03194, EC 2.1.1.107). Catalysed by uroporphyrin-III C-methyltransferase: cobA (RIU96_09555).
* Isochorismate => 2-Succinyl-5-enolpyruvyl-6-hydroxy-3-cyclohexene-1-carboxylate. Isochorismate + 2-Oxoglutarate <=> 2-Succinyl-5-enolpyruvyl-6-hydroxy-3-cyclohexene-1-carboxylate + CO2 (R08165, EC 2.2.1.9). Catalysed by 2-succinyl-5-enolpyruvyl-6-hydroxy-3-cyclohexene-1-carboxylate synthase: menD (RIU96_03895).
* (1R,6R)-6-Hydroxy-2-succinylcyclohexa-2,4-diene-1-carboxylate => 2-Succinylbenzoate. 2-Succinylbenzoate + H2O <=> (1R,6R)-6-Hydroxy-2-succinylcyclohexa-2,4-diene-1-carboxylate (R04031, EC 4.2.1.113). Catalysed by o-succinylbenzoate synthase: RIU96_03880.
* 2-Succinylbenzoate => 2-Succinylbenzoyl-CoA. ATP + 2-Succinylbenzoate + CoA <=> AMP + Diphosphate + 2-Succinylbenzoyl-CoA (R04030, EC 6.2.1.26). Catalysed by o-succinylbenzoate---CoA ligase: menE (RIU96_03860).
* 3-Ketoglutaryl-[acp] methyl ester => 3-Hydroxyglutaryl-[acp] methyl ester. 3-Ketoglutaryl-[acp] methyl ester + NADPH + H+ <=> 3-Hydroxyglutaryl-[acp] methyl ester + NADP+ (R10116, EC 1.1.1.100). Catalysed by 3-oxoacyl-[acyl-carrier protein] reductase: RIU96_10405.
* 3-Ketopimeloyl-[acp] methyl ester => 3-Hydroxypimeloyl-[acp] methyl ester. 3-Ketopimeloyl-[acp] methyl ester + NADPH + H+ <=> 3-Hydroxypimeloyl-[acp] methyl ester + NADP+ (R10120, EC 1.1.1.100). Catalysed by 3-oxoacyl-[acyl-carrier protein] reductase: RIU96_10405.
* 2,5-Diamino-6-(5-phospho-D-ribosylamino)pyrimidin-4(3H)-one => 5-Amino-6-(5'-phosphoribosylamino)uracil. 2,5-Diamino-6-(5-phospho-D-ribosylamino)pyrimidin-4(3H)-one + H2O <=> 5-Amino-6-(5'-phosphoribosylamino)uracil + Ammonia (R03459, EC 3.5.4.26). Catalysed by diaminohydroxyphosphoribosylaminopyrimidine deaminase / 5-amino-6-(5-phosphoribosylamino)uracil reductase: ribD (RIU96_08680).
* 5-Amino-6-(5'-phosphoribosylamino)uracil => 5-Amino-6-(5'-phospho-D-ribitylamino)uracil. 5-Amino-6-(5'-phospho-D-ribitylamino)uracil + NADP+ <=> 5-Amino-6-(5'-phosphoribosylamino)uracil + NADPH + H+ (R03458, EC 1.1.1.193). Catalysed by diaminohydroxyphosphoribosylaminopyrimidine deaminase / 5-amino-6-(5-phosphoribosylamino)uracil reductase: ribD.
* 5-Amino-6-(1-D-ribitylamino)uracil + L-3,4-Dihydroxybutan-2-one 4-phosphate => 6,7-Dimethyl-8-(D-ribityl)lumazine. 5-Amino-6-(1-D-ribitylamino)uracil + L-3,4-Dihydroxybutan-2-one 4-phosphate <=> 6,7-Dimethyl-8-(D-ribityl)lumazine + 2 H2O + Orthophosphate (R04457, EC 2.5.1.78). Catalysed by 6,7-dimethyl-8-ribityllumazine synthase: ribH (RIU96_08665).
* Aminoimidazole ribotide => 4-Amino-2-methyl-5-(phosphooxymethyl)pyrimidine. Aminoimidazole ribotide + S-Adenosyl-L-methionine <=> 4-Amino-2-methyl-5-(phosphooxymethyl)pyrimidine + 5'-Deoxyadenosine + L-Methionine + Formate + CO (R03472, EC 4.1.99.17). Catalysed by phosphomethylpyrimidine synthase: thiC (RIU96_05300).
* Thiamin monophosphate => Thiamin diphosphate. ATP + Thiamin monophosphate <=> ADP + Thiamin diphosphate (R00617, EC 2.7.4.16). Catalysed by thiamine-monophosphate kinase: RIU96_07790.
* Glycine => Iminoglycine. Glycine + Oxygen <=> Iminoglycine + Hydrogen peroxide (R07463, EC 1.4.3.19). Catalysed by glycine oxidase: thiO (RIU96_05265).
* D-Fructose 6-phosphate => D-Mannose 6-phosphate. D-Mannose 6-phosphate <=> D-Fructose 6-phosphate (R00772, EC 5.3.1.8). Catalysed by mannose-6-phosphate isomerase: manA (RIU96_02450).
* 7,8-Dihydroneopterin => 6-(Hydroxymethyl)-7,8-dihydropterin. 7,8-Dihydroneopterin <=> Glycolaldehyde + 6-(Hydroxymethyl)-7,8-dihydropterin (R03504, EC 4.1.2.25). Catalysed by 7,8-dihydroneopterin aldolase/epimerase/oxygenase: folB (RIU96_00435).
* 6-(Hydroxymethyl)-7,8-dihydropterin => Dihydropteroate. 6-(Hydroxymethyl)-7,8-dihydropterin + 4-Aminobenzoate <=> Dihydropteroate + H2O (R03066, EC 2.5.1.15). Catalysed by dihydropteroate synthase: folP (RIU96_00440).
* 6-Hydroxymethyl-7,8-dihydropterin diphosphate => Dihydropteroate. 6-Hydroxymethyl-7,8-dihydropterin diphosphate + 4-Aminobenzoate <=> Diphosphate + Dihydropteroate (R03067, EC 2.5.1.15). Catalysed by dihydropteroate synthase: folP.
* 2-Oxo-3-hydroxy-4-phosphobutanoate <=> O-Phospho-4-hydroxy-L-threonine. O-Phospho-4-hydroxy-L-threonine + 2-Oxoglutarate <=> 2-Oxo-3-hydroxy-4-phosphobutanoate + L-Glutamate (R05085, EC 2.6.1.52). Catalysed by phosphoserine aminotransferase: serC (RIU96_05625).
* 3-Methyl-2-oxobutanoic acid => 2-Dehydropantoate. 5,10-Methylenetetrahydrofolate + 3-Methyl-2-oxobutanoic acid + H2O <=> Tetrahydrofolate + 2-Dehydropantoate (R01226, EC 2.1.2.11). Catalysed by 3-methyl-2-oxobutanoate hydroxymethyltransferase: panB (RIU96_05745).
* L-Glutamine => Carbamoyl phosphate. 2 ATP + L-Glutamine + HCO3- + H2O <=> 2 ADP + Orthophosphate + L-Glutamate + Carbamoyl phosphate (R00575, EC 6.3.5.5). Catalysed by carbamoyl-phosphate synthase large subunit: carB (RIU96_08750); carbamoyl-phosphate synthase small subunit: carA (RIU96_08755).
* N-Carbamoyl-L-aspartate => (S)-Dihydroorotate. (S)-Dihydroorotate + H2O <=> N-Carbamoyl-L-aspartate (R01993, EC 3.5.2.3). Catalysed by dihydroorotase: RIU96_08760.
* Orotate + 5-Phospho-alpha-D-ribose 1-diphosphate => Orotidine 5'-phosphate. Orotidine 5'-phosphate + Diphosphate <=> Orotate + 5-Phospho-alpha-D-ribose 1-diphosphate (R01870, EC 2.4.2.10). Catalysed by orotate phosphoribosyltransferase: pyrE (RIU96_00725).
* Orotidine 5'-phosphate => UMP. Orotidine 5'-phosphate <=> UMP + CO2 (R00965, EC 4.1.1.23). Catalysed by orotidine-5'-phosphate decarboxylase: pyrF (RIU96_08745).
* 7,8-Diaminononanoate => Dethiobiotin. ATP + 7,8-Diaminononanoate + CO2 <=> ADP + Orthophosphate + Dethiobiotin (R03182, EC 6.3.3.3). Catalysed by dethiobiotin synthetase: bioD (RIU96_11730).
* Dethiobiotin => Biotin. Dethiobiotin + Sulfur donor + 2 S-Adenosyl-L-methionine + 2 e- + 2 H+ <=> Biotin + 2 L-Methionine + 2 5'-Deoxyadenosine (R01078, EC 2.8.1.6). Catalysed by biotin synthase: bioB (RIU96_02490).
* 8-Amino-7-(carboxyamino)nonanoate => Dethiobiotin. 8-Amino-7-(carboxyamino)nonanoate + ATP <=> Dethiobiotin + ADP + Orthophosphate (R12934, EC 6.3.3.3). Catalysed by dethiobiotin synthetase: bioD.
* Tetrahydrofolate => 5,10-Methylenetetrahydrofolate. 5,10-Methylenetetrahydrofolate + Glycine + H2O <=> Tetrahydrofolate + L-Serine (R00945, EC 2.1.2.1). Catalysed by glycine hydroxymethyltransferase: glyA (RIU96_06540).
* D-Ribose 5-phosphate + D-Glyceraldehyde 3-phosphate + L-Glutamine => Pyridoxal phosphate. D-Ribose 5-phosphate + D-Glyceraldehyde 3-phosphate + L-Glutamine <=> Pyridoxal phosphate + L-Glutamate + 3 H2O + Orthophosphate (R10089, EC 4.3.3.6). Catalysed by pyridoxal 5'-phosphate synthase pdxS subunit: pdxS (RIU96_08340); pyridoxal 5'-phosphate synthase pdxT subunit: pdxT (RIU96_08335).
* Chorismate => 4-Amino-4-deoxychorismate. Chorismate + L-Glutamine <=> 4-Amino-4-deoxychorismate + L-Glutamate (R01716, EC 2.6.1.85). Catalysed by para-aminobenzoate synthetase: pabB (RIU96_09880).
* 4-Amino-4-deoxychorismate => 4-Aminobenzoate. 4-Amino-4-deoxychorismate <=> 4-Aminobenzoate + Pyruvate (R05553, EC 4.1.3.38). Catalysed by 4-amino-4-deoxychorismate lyase: RIU96_00135.
* Heme => Heme O. Heme + H2O + trans,trans-Farnesyl diphosphate <=> Heme O + Diphosphate (R07411, EC 2.5.1.141). Catalysed by heme o synthase: RIU96_08590.
* GTP => 7,8-Dihydroneopterin 3'-triphosphate. GTP + H2O <=> 7,8-Dihydroneopterin 3'-triphosphate + Formate (R00424, EC 3.5.4.16). Catalysed by GTP cyclohydrolase IA: folE (RIU96_00445).
* Enzyme N6-(dihydrolipoyl)lysine <=> Enzyme N6-(lipoyl)lysine. Enzyme N6-(dihydrolipoyl)lysine + NAD+ <=> Enzyme N6-(lipoyl)lysine + NADH + H+ (R07618, EC 1.8.1.4). Catalysed by dihydrolipoyl dehydrogenase: lpdA (RIU96_03575).
* Pyridoxal <=> Pyridoxal phosphate. ATP + Pyridoxal <=> ADP + Pyridoxal phosphate (R00174, EC 2.7.1.35). Catalysed by pyridoxine kinase: pdxY (RIU96_10810).
* L-Methionine => S-Adenosyl-L-methionine. Orthophosphate + Diphosphate + S-Adenosyl-L-methionine <=> ATP + L-Methionine + H2O (R00177, EC 2.5.1.6). Catalysed by S-adenosylmethionine synthetase: metK (RIU96_08720).
* Pyridoxine <=> Pyridoxine phosphate. ATP + Pyridoxine <=> ADP + Pyridoxine phosphate (R01909, EC 2.7.1.35). Catalysed by pyridoxine kinase: pdxY.

Other genes on the map:
* folK (RIU96_00430): 2-amino-4-hydroxy-6-hydroxymethyldihydropteridine diphosphokinase [K00950; EC 2.7.6.3]

Modules complete in this genome:
* Adenine ribonucleotide biosynthesis, IMP => ADP,ATP (M00049)
* Pantothenate biosynthesis, valine/L-aspartate => pantothenate (M00119)
* Coenzyme A biosynthesis, pantothenate => CoA (M00120)
* Lipoic acid biosynthesis, plants and bacteria, octanoyl-ACP => dihydrolipoyl-E2/H (M00881)
* Pyridoxal phosphate biosynthesis, R5P + glyceraldehyde-3P + glutamine => pyridoxal-P (M00916)
